Cysteine Metabolism in an organism or community that the file does not name
Subsystem of Bacteroides vulgatus ERR1022358 (petemeng/metagenomics-best-practices), a genome-scale metabolic model of an organism or community that the file does not name. It holds 6 reactions and 14 genes.
The model file names no subsystems; reactions are grouped by the subsystem or pathway that their identifiers have in BiGG, VMH, KEGG or MetaCyc, so a group may be only a fragment of its pathway.

reaction | equation | compartment | EC | gene rule | PMID
AMPTASECG: Alanyl Aminopeptidase (Cys-Gly) | L-cysteinylglycine + H2O => L-cysteine + Glycine | cytosol | 3.4.11.1, 3.4.11.2, 3.4.11.23, 3.4.13.-, 3.4.13.18 | ERR1022358.contigs.RAST.CDS.3564 or ERR1022358.contigs.RAST.CDS.3741 or ERR1022358.contigs.RAST.CDS.760 or ERR1022358.contigs.RAST.CDS.2853 or ERR1022358.contigs.RAST.CDS.2610 or ERR1022358.contigs.RAST.CDS.3165 or ERR1022358.contigs.RAST.CDS.3165 | -
CYSDS: Cysteine Desulfhydrase | L-cysteine + H2O => Hydrogen sulfide + Ammonium + Pyruvate | cytosol | 4.4.1.1 | ERR1022358.contigs.RAST.CDS.2745 or ERR1022358.contigs.RAST.CDS.121 or ERR1022358.contigs.RAST.CDS.3303 | -
CYSS: cysteine synthase | O-Acetyl-L-serine + Hydrogen sulfide => Acetate + L-cysteine + H+ | cytosol | 2.5.1.47 | ERR1022358.contigs.RAST.CDS.1683 | -
BPNT: 3, 5-Bisphosphate Nucleotidase | H2O + adenosine 3,5-bismonophosphate(4-) => AMP + phosphate | cytosol | 3.1.3.7, 3.1.3.97 | ERR1022358.contigs.RAST.CDS.1668 | -
SADT2: Sulfate adenyltransferase | ATP + GTP + H2O + sulfate => 5-adenylyl sulfate(2-) + GDP + phosphate + Diphosphate | cytosol | 2.7.7.4 | ERR1022358.contigs.RAST.CDS.1672 and ERR1022358.contigs.RAST.CDS.1671 | -
ADSK: Adenylyl-Sulfate Kinase | 5-adenylyl sulfate(2-) + ATP => ADP + H+ + Phosphoadenosine phosphosulfate | cytosol | 2.7.1.25 | ERR1022358.contigs.RAST.CDS.1670 | -